A KEGG organism pathway
Organism: Virgibacillus sp. MSP4-1 (Prokaryotes > Bacteria > Bacilli > Virgibacillus)
Genes are placed on KEGG's reference pathway by orthology. The organism may not use every step.

Reactions
- L-Asparagine => L-Aspartate. L-Asparagine + H2O <=> L-Aspartate + Ammonia (R00485, EC 3.5.1.1). Catalysed by L-asparaginase: GWK91_06435.
- 3-Cyano-L-alanine => gamma-Glutamyl-beta-cyanoalanine. 3-Cyano-L-alanine + L-Glutamate <=> gamma-Glutamyl-beta-cyanoalanine + H2O (R03970, EC 2.3.2.2). Catalysed by gamma-glutamyltranspeptidase / glutathione hydrolase: GWK91_05320.
- 3-Aminopropiononitrile => gamma-Glutamyl-beta-aminopropiononitrile. 3-Aminopropiononitrile + L-Glutamate <=> gamma-Glutamyl-beta-aminopropiononitrile + H2O (R03971, EC 2.3.2.2). Catalysed by gamma-glutamyltranspeptidase / glutathione hydrolase: GWK91_05320.
- Glycine <=> L-Serine. 5,10-Methylenetetrahydrofolate + Glycine + H2O <=> Tetrahydrofolate + L-Serine (R00945, EC 2.1.2.1). Catalysed by glycine hydroxymethyltransferase: GWK91_11645.

Name of this pathway: Cyanoamino acid metabolism - Virgibacillus sp. MSP4-1
KEGG pathway vim00460
Class: Metabolism > Metabolism of other amino acids
